Biosynthesis of nucleotide sugars - Microbulbifer agarilyticus
KEGG pathway maga01250
Organism: Microbulbifer agarilyticus (Prokaryotes > Bacteria > other Gammaproteobacteria > Microbulbifer)
Derived from the reference map by orthology, which does not show that the pathway is active here.
Only part of this genome's gene assignments is listed here.
Class: Pathway map

## UDP-MurNAc biosynthesis, Fru-6P => UDP-MurNAc (module M00995, complete in this genome)
Step 1: D-Fructose 6-phosphate => D-Glucosamine 6-phosphate. L-Glutamine + D-Fructose 6-phosphate <=> L-Glutamate + D-Glucosamine 6-phosphate (R00768, EC 2.6.1.16). Catalysed by glutamine---fructose-6-phosphate transaminase (isomerizing): Mag101_04430, Mag101_17620.
Step 2: D-Glucosamine 6-phosphate => alpha-D-Glucosamine 1-phosphate. alpha-D-Glucosamine 1-phosphate <=> D-Glucosamine 6-phosphate (R02060, EC 5.4.2.10). Catalysed by phosphoglucosamine mutase: Mag101_03845.
Step 3: alpha-D-Glucosamine 1-phosphate => N-Acetyl-alpha-D-glucosamine 1-phosphate. Acetyl-CoA + alpha-D-Glucosamine 1-phosphate <=> CoA + N-Acetyl-alpha-D-glucosamine 1-phosphate (R05332, EC 2.3.1.157). Catalysed by bifunctional UDP-N-acetylglucosamine pyrophosphorylase / glucosamine-1-phosphate N-acetyltransferase: Mag101_17645.
Step 4: N-Acetyl-alpha-D-glucosamine 1-phosphate => UDP-N-acetyl-alpha-D-glucosamine. UTP + N-Acetyl-alpha-D-glucosamine 1-phosphate <=> Diphosphate + UDP-N-acetyl-alpha-D-glucosamine (R00416, EC 2.7.7.23). Catalysed by bifunctional UDP-N-acetylglucosamine pyrophosphorylase / glucosamine-1-phosphate N-acetyltransferase: Mag101_17645.
Step 5: UDP-N-acetyl-alpha-D-glucosamine => UDP-N-acetyl-3-(1-carboxyvinyl)-D-glucosamine. Phosphoenolpyruvate + UDP-N-acetyl-alpha-D-glucosamine <=> UDP-N-acetyl-3-(1-carboxyvinyl)-D-glucosamine + Orthophosphate (R00660, EC 2.5.1.7). Catalysed by UDP-N-acetylglucosamine 1-carboxyvinyltransferase: Mag101_13440.
Step 6: UDP-N-acetyl-3-(1-carboxyvinyl)-D-glucosamine => UDP-N-acetylmuramate. UDP-N-acetylmuramate + NAD+ <=> UDP-N-acetyl-3-(1-carboxyvinyl)-D-glucosamine + NADH + H+ (R03191, EC 1.3.1.98). Catalysed by UDP-N-acetylmuramate dehydrogenase: Mag101_08080. Alternatively: UDP-N-acetylmuramate + NADP+ <=> UDP-N-acetyl-3-(1-carboxyvinyl)-D-glucosamine + NADPH + H+ (R03192, EC 1.3.1.98). Catalysed by UDP-N-acetylmuramate dehydrogenase: Mag101_08080.

## CMP-KDO biosynthesis, ribulose-5P => CMP-KDO (module M00063, complete in this genome)
Step 1: D-Ribulose 5-phosphate => D-Arabinose 5-phosphate. D-Arabinose 5-phosphate <=> D-Ribulose 5-phosphate (R01530, EC 5.3.1.13). Catalysed by arabinose-5-phosphate isomerase: Mag101_13455.
Step 2: D-Arabinose 5-phosphate => 3-Deoxy-D-manno-octulosonate 8-phosphate. 3-Deoxy-D-manno-octulosonate 8-phosphate + Orthophosphate <=> Phosphoenolpyruvate + D-Arabinose 5-phosphate + H2O (R03254, EC 2.5.1.55). Catalysed by 2-dehydro-3-deoxyphosphooctonate aldolase (KDO 8-P synthase): Mag101_05435.
Step 3: 3-Deoxy-D-manno-octulosonate 8-phosphate => 3-Deoxy-D-manno-octulosonate. 3-Deoxy-D-manno-octulosonate 8-phosphate + H2O <=> 3-Deoxy-D-manno-octulosonate + Orthophosphate (R03350, EC 3.1.3.45). Catalysed by 3-deoxy-D-manno-octulosonate 8-phosphate phosphatase (KDO 8-P phosphatase): Mag101_13460.
Step 4: 3-Deoxy-D-manno-octulosonate => CMP-3-deoxy-D-manno-octulosonate. CTP + 3-Deoxy-D-manno-octulosonate <=> Diphosphate + CMP-3-deoxy-D-manno-octulosonate (R03351, EC 2.7.7.38). Catalysed by 3-deoxy-manno-octulosonate cytidylyltransferase (CMP-KDO synthetase): Mag101_08075.

## dTDP-L-Rha biosynthesis, Glc-1P => dTDP-L-Rha (module M00793, complete in this genome)
Step 1: D-Glucose 1-phosphate => dTDP-glucose. dTTP + D-Glucose 1-phosphate <=> Diphosphate + dTDP-glucose (R02328, EC 2.7.7.24). Catalysed by glucose-1-phosphate thymidylyltransferase: Mag101_04260.
Step 2: dTDP-glucose => dTDP-4-oxo-6-deoxy-D-glucose. dTDP-glucose <=> dTDP-4-oxo-6-deoxy-D-glucose + H2O (R06513, EC 4.2.1.46). Catalysed by dTDP-glucose 4,6-dehydratase: Mag101_04275.
Step 3: dTDP-4-oxo-6-deoxy-D-glucose <=> dTDP-4-dehydro-beta-L-rhamnose (R06514, EC 5.1.3.13). Catalysed by dTDP-4-dehydrorhamnose 3,5-epimerase: Mag101_04265.
Step 4: dTDP-4-dehydro-beta-L-rhamnose => dTDP-L-rhamnose. dTDP-L-rhamnose + NADP+ <=> dTDP-4-dehydro-beta-L-rhamnose + NADPH + H+ (R02777, EC 1.1.1.133). Catalysed by dTDP-4-dehydrorhamnose reductase: Mag101_04270, Mag101_14570.

## UDP-MurNAc biosynthesis, anhMurNAc => UDP-MurNAc (module M00996, complete in this genome)
Step 1: 1,6-Anhydro-N-acetyl-beta-muramate => N-Acetylmuramic acid 6-phosphate. ATP + 1,6-Anhydro-N-acetyl-beta-muramate + H2O <=> ADP + N-Acetylmuramic acid 6-phosphate (R12755, EC 2.7.1.170). Catalysed by anhydro-N-acetylmuramic acid kinase: Mag101_15690.
Step 2: N-Acetylmuramic acid 6-phosphate => N-Acetylmuramate. N-Acetylmuramic acid 6-phosphate + H2O <=> N-Acetylmuramate + Orthophosphate (R11785, EC 3.1.3.105). Catalysed by N-acetyl-D-muramate 6-phosphate phosphatase: Mag101_10180.
Step 3: N-Acetylmuramate => N-Acetylmuramic acid alpha-1-phosphate. N-Acetylmuramate + ATP <=> N-Acetylmuramic acid alpha-1-phosphate + ADP (R11024, EC 2.7.1.221). Catalysed by N-acetylmuramate 1-kinase: Mag101_02100.
Step 4: N-Acetylmuramic acid alpha-1-phosphate => UDP-N-acetylmuramate. N-Acetylmuramic acid alpha-1-phosphate + UTP <=> UDP-N-acetylmuramate + Diphosphate (R11025, EC 2.7.7.99). Catalysed by N-acetyl-alpha-D-muramate 1-phosphate uridylyltransferase: Mag101_02105.

## UDP-Glc biosynthesis, Glc => UDP-Glc (module M00549, complete in this genome)
Step 1: alpha-D-Glucose => alpha-D-Glucose 6-phosphate. ATP + alpha-D-Glucose <=> ADP + alpha-D-Glucose 6-phosphate (R01786, EC 2.7.1.2). Catalysed by glucokinase: Mag101_15450.
Step 2: alpha-D-Glucose 6-phosphate => D-Glucose 1-phosphate. D-Glucose 1-phosphate <=> alpha-D-Glucose 6-phosphate (R00959, EC 5.4.2.2). Catalysed by phosphomannomutase / phosphoglucomutase: Mag101_17220.
Step 3: D-Glucose 1-phosphate => UDP-glucose. UTP + D-Glucose 1-phosphate <=> Diphosphate + UDP-glucose (R00289, EC 2.7.7.9). Catalysed by UTP--glucose-1-phosphate uridylyltransferase: Mag101_04230, Mag101_14555.

## UDP-QuiNAc biosynthesis, UDP-GlcNAc => UDP-QuiNAc (module M01009, complete in this genome)
Step 1: UDP-N-acetyl-alpha-D-glucosamine => UDP-2-acetamido-4-dehydro-2,6-dideoxyglucose. UDP-N-acetyl-alpha-D-glucosamine <=> UDP-2-acetamido-4-dehydro-2,6-dideoxyglucose + H2O (R10266, EC 4.2.1.135). Catalysed by UDP-N-acetylglucosamine 4,6-dehydratase: Mag101_07605.
Step 2: UDP-2-acetamido-4-dehydro-2,6-dideoxyglucose => UDP-2-acetamido-2,6-dideoxy-alpha-D-glucose. UDP-2-acetamido-4-dehydro-2,6-dideoxyglucose + NADPH + H+ <=> UDP-2-acetamido-2,6-dideoxy-alpha-D-glucose + NADP+ (R12556, EC 1.1.1.426). Catalysed by UDP-N-acetyl-alpha-D-quinovosamine dehydrogenase: Mag101_07595. Alternatively: UDP-2-acetamido-4-dehydro-2,6-dideoxyglucose + NADH + H+ <=> UDP-2-acetamido-2,6-dideoxy-alpha-D-glucose + NAD+ (R12760, EC 1.1.1.426). Catalysed by UDP-N-acetyl-alpha-D-quinovosamine dehydrogenase: Mag101_07595.

## UDP-GlcA/GalA biosynthesis, UDP-Glc => UDP-GlcA => UDP-GalA (module M00999, complete in this genome)
Step 1: UDP-glucose => UDP-glucuronate. UDP-glucose + H2O + 2 NAD+ <=> UDP-glucuronate + 2 NADH + 2 H+ (R00286, EC 1.1.1.22). Catalysed by UDPglucose 6-dehydrogenase: Mag101_02575.
Step 2: UDP-glucuronate <=> UDP-D-galacturonate (R01385, EC 5.1.3.6). Catalysed by UDP-glucuronate 4-epimerase: Mag101_02635.

## UDP-ManNAcA biosynthesis, UDP-GlcNAc => UDP-ManNAcA (module M01014, complete in this genome)
Step 1: UDP-N-acetyl-alpha-D-glucosamine <=> UDP-N-acetyl-D-mannosamine (R00420, EC 5.1.3.14). Catalysed by UDP-N-acetylglucosamine 2-epimerase (non-hydrolysing): Mag101_14675.
Step 2: UDP-N-acetyl-D-mannosamine => UDP-N-acetyl-D-mannosaminouronate. UDP-N-acetyl-D-mannosamine + 2 NAD+ + H2O <=> UDP-N-acetyl-D-mannosaminouronate + 2 NADH + 2 H+ (R03317, EC 1.1.1.336). Catalysed by UDP-N-acetyl-D-mannosaminuronic acid dehydrogenase: Mag101_14680.

## CMP-Pse5Ac7Ac biosynthesis, UDP-GlcNAc => CMP-Pse5Ac7Ac (module M01007, partly present)
Step 1: UDP-N-acetyl-alpha-D-glucosamine => UDP-2-acetamido-2,6-dideoxy-beta-L-arabino-hexos-4-ulose. UDP-N-acetyl-alpha-D-glucosamine <=> UDP-2-acetamido-2,6-dideoxy-beta-L-arabino-hexos-4-ulose + H2O (R09697, EC 4.2.1.115). Catalysed by UDP-N-acetylglucosamine 4,6-dehydratase: Mag101_07530.
Step 2: UDP-2-acetamido-2,6-dideoxy-beta-L-arabino-hexos-4-ulose => UDP-4-amino-4,6-dideoxy-N-acetyl-beta-L-altrosamine. Reaction R09825.
Step 3: UDP-4-amino-4,6-dideoxy-N-acetyl-beta-L-altrosamine => UDP-2,4-bis(acetamido)-2,4,6-trideoxy-beta-L-altropyranose. Reaction R09842.
Step 4: UDP-2,4-bis(acetamido)-2,4,6-trideoxy-beta-L-altropyranose => 2,4-Bis(acetamido)-2,4,6-trideoxy-beta-L-altropyranose. UDP-2,4-bis(acetamido)-2,4,6-trideoxy-beta-L-altropyranose + H2O <=> 2,4-Bis(acetamido)-2,4,6-trideoxy-beta-L-altropyranose + UDP (R09834, EC 3.6.1.57). Catalysed by UDP-2,4-diacetamido-2,4,6-trideoxy-beta-L-altropyranose hydrolase: Mag101_07545.
Step 5: 2,4-Bis(acetamido)-2,4,6-trideoxy-beta-L-altropyranose => Pseudaminic acid. Reaction R09841.
Step 6: Pseudaminic acid => CMP-pseudaminic acid. Pseudaminic acid + CTP <=> CMP-pseudaminic acid + Diphosphate (R09843, EC 2.7.7.81). Catalysed by pseudaminic acid cytidylyltransferase: Mag101_07540.

## GDP-DDmanHep biosynthesis, sedoheptulose-7P => GDP-DDmanHep (module M01028, partly present)
Step 1: Sedoheptulose 7-phosphate <=> D-glycero-alpha-D-manno-Heptose 7-phosphate (R09769, EC 5.3.1.28). Catalysed by D-sedoheptulose 7-phosphate isomerase: Mag101_13345.
Step 2: D-glycero-alpha-D-manno-Heptose 7-phosphate => D-glycero-alpha-D-manno-Heptose 1,7-bisphosphate. Reaction R09770.
Step 3: D-glycero-alpha-D-manno-Heptose 1,7-bisphosphate => D-glycero-alpha-D-manno-Heptose 1-phosphate. D-glycero-alpha-D-manno-Heptose 1,7-bisphosphate + H2O <=> D-glycero-alpha-D-manno-Heptose 1-phosphate + Orthophosphate (R09771, EC 3.1.3.83). Catalysed by D-glycero-D-manno-heptose 1,7-bisphosphate phosphatase: Mag101_00045.
Step 4: D-glycero-alpha-D-manno-Heptose 1-phosphate => GDP-D-glycero-alpha-D-manno-heptose. Reaction R09772.

## GDP-Man biosynthesis, Man => GDP-Man (module M01015, partly present)
Step 1: D-Mannose => D-Mannose 6-phosphate. Reaction R01326.
Step 2: D-Mannose 6-phosphate <=> D-Mannose 1-phosphate (R01818, EC 5.4.2.8). Catalysed by phosphomannomutase: Mag101_14550; phosphomannomutase / phosphoglucomutase: Mag101_17220.
Step 3: D-Mannose 1-phosphate => GDP-mannose. GTP + D-Mannose 1-phosphate <=> Diphosphate + GDP-mannose (R00885, EC 2.7.7.13). Catalysed by mannose-1-phosphate guanylyltransferase: Mag101_04280, Mag101_04335.

## Further reactions
- Sedoheptulose 7-phosphate <=> D-glycero-beta-D-manno-Heptose 7-phosphate (R05645, EC 5.3.1.28). Catalysed by D-sedoheptulose 7-phosphate isomerase: Mag101_13345.
- D-glycero-beta-D-manno-Heptose 1,7-bisphosphate => D-glycero-beta-D-manno-Heptose 1-phosphate. D-glycero-beta-D-manno-Heptose 1,7-bisphosphate + H2O <=> D-glycero-beta-D-manno-Heptose 1-phosphate + Orthophosphate (R05647, EC 3.1.3.82). Catalysed by D-glycero-D-manno-heptose 1,7-bisphosphate phosphatase: Mag101_00045.
- UDP-glucuronate => UDP-D-xylose. UDP-glucuronate <=> UDP-D-xylose + CO2 (R01384, EC 4.1.1.35). Catalysed by UDP-glucuronate decarboxylase: Mag101_07590.
- UDP-glucose <=> UDP-alpha-D-galactose (R00291, EC 5.1.3.2). Catalysed by UDP-glucose 4-epimerase: Mag101_02065, Mag101_06785.
- alpha-D-Glucose 6-phosphate <=> D-Fructose 6-phosphate (R13199, EC 5.3.1.9). Catalysed by glucose-6-phosphate isomerase: Mag101_04455, Mag101_12815.
- N-Acetyl-D-glucosamine => N-Acetyl-alpha-D-glucosamine 1-phosphate. N-Acetyl-D-glucosamine + ATP <=> N-Acetyl-alpha-D-glucosamine 1-phosphate + ADP (R08968, EC 2.7.1.162, 2.7.1.-). Catalysed by N-acetylmuramate 1-kinase: Mag101_02100.

## Modules complete in this genome
- CMP-KDO biosynthesis, ribulose-5P => CMP-KDO (M00063)
- UDP-Glc biosynthesis, Glc => UDP-Glc (M00549)
- dTDP-L-Rha biosynthesis, Glc-1P => dTDP-L-Rha (M00793)
- UDP-GlcNAc biosynthesis, prokaryotes, Fru-6P => UDP-GlcNAc (M00909)
- UDP-MurNAc biosynthesis, Fru-6P => UDP-MurNAc (M00995)
- UDP-GlcA/GalA biosynthesis, UDP-Glc => UDP-GlcA => UDP-GalA (M00999)
- UDP-QuiNAc biosynthesis, UDP-GlcNAc => UDP-QuiNAc (M01009)
- UDP-ManNAcA biosynthesis, UDP-GlcNAc => UDP-ManNAcA (M01014)
- UDP-MurNAc biosynthesis, anhMurNAc => UDP-MurNAc (M00996)
